Cardiolipin Biosynthesis CL(i-13:0/i-12:0/a-13:0/i-24:0) (SMP0056920, PW057841)

Organism: Homo sapiens
Category: Disease

Description
Cardiolipin (CL) is an important component of the inner mitochondrial membrane where it constitutes about 20% of the total lipid composition. It is essential for the optimal function of numerous enzymes that are involved in mitochondrial energy metabolism. (Wikipedia) Cardiolipin biosynthesis occurs mainly in the mitochondria, but there also exists an alternative synthesis route for CDP-diacylglycerol that takes place in the endoplasmic reticulum. This second route may supplement this pathway. All membrane-localized enzymes are coloured dark green in the image. First, dihydroxyacetone phosphate (or glycerone phosphate) from glycolysis is used by the cytosolic enzyme glycerol-3-phosphate dehydrogenase [NAD(+)] to synthesize sn-glycerol 3-phosphate. Second, the mitochondrial outer membrane enzyme glycerol-3-phosphate acyltransferase esterifies an acyl-group to the sn-1 position of sn-glycerol 3-phosphate to form 1-acyl-sn-glycerol 3-phosphate (lysophosphatidic acid or LPA). Third, the enzyme 1-acyl-sn-glycerol-3-phosphate acyltransferase converts LPA into phosphatidic acid (PA or 1,2-diacyl-sn-glycerol 3-phosphate) by esterifying an acyl-group to the sn-2 position of the glycerol backbone. PA is then transferred to the inner mitochondrial membrane to continue cardiolipin synthesis. Fourth, magnesium-dependent phosphatidate cytidylyltransferase catalyzes the conversion of PA into CDP-diacylglycerol. Fifth, CDP-diacylglycerol--glycerol-3-phosphate 3-phosphatidyltransferase synthesizes phosphatidylglycerophosphate (PGP). Sixth, phosphatidylglycerophosphatase and protein-tyrosine phosphatase dephosphorylates PGP to form phosphatidylglycerol (PG). Last, cardiolipin synthase catalyzes the synthesis of cardiolipin by transferring a phosphatidyl group from a second CDP-diacylglycerol to PG. It requires a divalent metal cation cofactor. Newly synthesized cardiolipins undergo remodeling, a process carried out by the enzyme tafazzin. A mutated tafazzin gene disrupts this post-synthetic remodeling and causes Barth syndrome (BTHS), an X-linked human disease (PMID: 16973164). BTHS patients seem to lack acyl specificity and consequently, many potential cardiolipin species can exist (PMID: 16226238).

Proteins
Phosphatidate cytidylyltransferase 2 (CDS2, O95674); Cardiolipin synthase (CRLS1, Q9UJA2); CDP-diacylglycerol--glycerol-3-phosphate 3-phosphatidyltransferase, mitochondrial (PGS1, Q32NB8); Glycerol-3-phosphate acyltransferase 1, mitochondrial (GPAM, Q9HCL2); Glycerol-3-phosphate dehydrogenase [NAD(+)], cytoplasmic (GPD1, P21695); Phosphatidylglycerophosphatase and protein-tyrosine phosphatase 1 (PTPMT1, Q8WUK0); 1-acyl-sn-glycerol-3-phosphate acyltransferase epsilon (AGPAT5, Q9NUQ2)

Metabolites
CDP-DG(a-13:0/i-24:0); CDP-DG(i-13:0/i-12:0); CL(i-13:0/i-12:0/a-13:0/i-24:0); Coenzyme A; Cytidine monophosphate; Cytidine triphosphate; Dihydroxyacetone phosphate; Glycerol 3-phosphate; Hydrogen Ion; Isododecanoyl-CoA; Isotridecanoyl-CoA; LPA(i-13:0/0:0); NAD; NADH; PA(i-13:0/i-12:0); PG(i-13:0/i-12:0); PGP(i-13:0/i-12:0); Phosphate; Pyrophosphate; Water

Reactions and transport
1. NADH + Dihydroxyacetone phosphate + Hydrogen Ion => NAD + Glycerol 3-phosphate; enzyme: Glycerol-3-phosphate dehydrogenase [NAD(+)], cytoplasmic (GPD1)
2. Isotridecanoyl-CoA + Glycerol 3-phosphate => Coenzyme A + LPA(i-13:0/0:0); enzyme: Glycerol-3-phosphate acyltransferase 1, mitochondrial (GPAM)
3. LPA(i-13:0/0:0) + Isododecanoyl-CoA => Coenzyme A + PA(i-13:0/i-12:0); enzyme: 1-acyl-sn-glycerol-3-phosphate acyltransferase epsilon (AGPAT5)
4. Cytidine triphosphate + PA(i-13:0/i-12:0) => CDP-DG(i-13:0/i-12:0) + Pyrophosphate; enzyme: Phosphatidate cytidylyltransferase 2 (CDS2); EC 2.7.7.41
5. CDP-DG(i-13:0/i-12:0) + Glycerol 3-phosphate => Cytidine monophosphate + PGP(i-13:0/i-12:0); enzyme: CDP-diacylglycerol--glycerol-3-phosphate 3-phosphatidyltransferase, mitochondrial (PGS1); EC 2.7.8.5
6. Water + PGP(i-13:0/i-12:0) => PG(i-13:0/i-12:0) + Phosphate; enzyme: Phosphatidylglycerophosphatase and protein-tyrosine phosphatase 1 (PTPMT1)
7. CDP-DG(a-13:0/i-24:0) + PG(i-13:0/i-12:0) => Cytidine monophosphate + CL(i-13:0/i-12:0/a-13:0/i-24:0); enzyme: Cardiolipin synthase (CRLS1)

Linked pathways
Glycolysis via Dihydroxyacetone phosphate

References
PMID 16678169, PMID 21173190, PMID 22409430, PMID 18238778, PMID 16460752, PMID 24549054, PMID 7772607, PMID 14702039, PMID 17974005